Pathway: Sulfur cycle - Halomicrobium sp. LC1Hm
KEGG pathway hall01320
Organism: Halomicrobium sp. LC1Hm (Prokaryotes > Archaea > Methanobacteriota > Halomicrobium)
Genes are placed on KEGG's reference pathway by orthology. The organism may not use every step.
Class: Pathway map

Reactions
- 3'-Phosphoadenylyl sulfate => Sulfite. Thioredoxin + 3'-Phosphoadenylyl sulfate <=> Thioredoxin disulfide + Sulfite + Adenosine 3',5'-bisphosphate (R02021, EC 1.8.4.8). Catalysed by phosphoadenosine phosphosulfate reductase: cysH (LC1Hm_2465).
- Hydrogen sulfide => L-Cysteine. O-Acetyl-L-serine + Hydrogen sulfide <=> L-Cysteine + Acetate (R00897, EC 2.5.1.47). Catalysed by cysteine synthase: cysK (LC1Hm_0558), cysK2 (LC1Hm_1508).
- Links Hydrogen sulfide and Sulfur. Hydrogen sulfide + NAD+ <=> Sulfur + NADH + H+ (R10419, EC 1.8.1.18). Catalysed by CoA-dependent NAD(P)H sulfur oxidoreductase: LC1Hm_2910.
- Links Hydrogen sulfide and Sulfur. Hydrogen sulfide + NADP+ <=> Sulfur + NADPH + H+ (R10438, EC 1.8.1.18). Catalysed by CoA-dependent NAD(P)H sulfur oxidoreductase: LC1Hm_2910.

Other genes on the map
- LC1Hm_0651: putative membrane protein, DoxD family [K16937; EC 1.8.5.2]
- LC1Hm_1883: putative membrane protein, DoxD family [K16937; EC 1.8.5.2]
- LC1Hm_2899: putative membrane protein, DoxD family [K16937; EC 1.8.5.2]

Modules complete in this genome
- Cysteine biosynthesis, serine => cysteine (M00021)
- Sulfur reduction, sulfur => sulfide (M00986)
